ROS Detoxification in an organism or community that the file does not name
Subsystem of BC07LN_62 (blhansen/GEM_method_review), a genome-scale metabolic model of an organism or community that the file does not name. It holds 3 reactions and 2 genes.
The model file names no subsystems; reactions are grouped by the subsystem or pathway that their identifiers have in BiGG, VMH, KEGG or MetaCyc, so a group may be only a fragment of its pathway.

- 2 hydrogen peroxide -> 2 H2O + dioxygen in the mitochondrion. catalase (EC 1.11.1.21, 1.11.1.6), encoded by HGNC:1516.
- 2 H+ + 2 superoxide -> hydrogen peroxide + dioxygen in the extracellular space. superoxide dismutase, extracellular (EC 1.15.1.1), encoded by HGNC:11181.
- 2 hydrogen peroxide -> 2 H2O + dioxygen in the cytoplasm. hydrogen-peroxide:hydrogen-peroxide oxidoreductase EC:1.11.1.6, encoded by HGNC:1516.

Genes: HGNC:1516, HGNC:11181